AGORA2 Cronobacter sakazakii 701: genome-scale metabolic model of Cronobacter sakazakii 701 (version 2.01)
AGORA2 reconstructs the metabolism of human-associated microbes: drafts from KBase/ModelSEED refined with the DEMETER pipeline (Heinken et al. 2023, PMID 36658342).

The model has 1905 reactions, 1830 metabolites and 926 genes. Metabolites by compartment: cytosol 1466, extracellular space 182, periplasm 182.

Subsystems (reactions, genes):
- Transport, periplasmatic: 389, 0
- Glycerophospholipid metabolism: 201, 46
- Exchange/demand reaction: 191, 86
- Fatty acid synthesis: 115, 10
- Nucleotide interconversion: 67, 56
- Cell wall biosynthesis: 35, 29
- Glycolysis/gluconeogenesis: 34, 55
- Arginine and proline metabolism: 31, 59
- Methionine and cysteine metabolism: 29, 27
- Lipopolysaccharide biosynthesis: 29, 22
- Pentose and glucuronate interconversions: 27, 41
- Xenobiotics metabolism: 26, 20
- Pentose phosphate pathway: 25, 35
- Pyruvate metabolism: 24, 39
- Valine, leucine, and isoleucine metabolism: 24, 24
- Flavonoid, isoflavonoid, and polyphenol metabolism: 24, 19
- Citric acid cycle: 23, 33
- Pyrimidine synthesis: 23, 29
- Reactions with no subsystem: 22, 18
- Terpenoid backbone biosynthesis: 21, 15
- Ubiquinone and other terpenoid-quinone biosynthesis: 20, 13
- Aminosugar metabolism: 20, 26
- Fructose and mannose metabolism: 20, 33
- Folate metabolism: 18, 23
- Peptide metabolism: 18, 6
- Starch and sucrose metabolism: 18, 26
- Miscellaneous: 17, 28
- NAD metabolism: 17, 22
- Vitamin B12 metabolism: 14, 5
- Glycine, serine, alanine, and threonine metabolism: 14, 21
- Purine catabolism: 13, 17
- CoA synthesis: 12, 12
- Histidine metabolism: 12, 18
- Lysine metabolism: 12, 17
- Phenylalanine metabolism: 12, 21
- Drug metabolism: 11, 4
- Vitamin B6 metabolism: 11, 11
- Glutamate metabolism: 10, 15
- Fatty acid oxidation: 10, 9
- Sulfur metabolism: 10, 16
- Vitamin B2 metabolism: 10, 13
- Purine synthesis: 10, 14
- Pyrimidine catabolism: 9, 11
- Glutathione metabolism: 9, 13
- Sphingolipid metabolism: 9, 8
- Alanine and aspartate metabolism: 9, 21
- Biotin metabolism: 9, 13
- Galactose metabolism: 9, 14
- Inositol phosphate metabolism: 9, 6
- Tyrosine metabolism: 8, 19
- Beta-alanine metabolism: 8, 14
- Urea cycle: 8, 23
- Propanoate metabolism: 7, 11
- Plant polysaccharide degradation: 7, 5
- Heme synthesis: 7, 7
- Butanoate metabolism: 6, 6
- Tryptophan metabolism: 6, 7
- N-glycan degradation: 6, 10
- Nucleotide sugar metabolism: 6, 15
- Thiamine metabolism: 6, 10
- Cholesterol metabolism: 5, 5
- Glyoxylate and dicarboxylate metabolism: 5, 13
- Caffeine metabolism: 4, 1
- Nucleotide salvage pathway: 4, 6
- Phenylpropanoid biosynthesis: 4, 2
- Vitamin A metabolism: 4, 5
- Ascorbate and aldarate metabolism: 3, 8
- Benzoate degradation: 3, 3
- Zeatin biosynthesis: 3, 4
- Aminobenzoate degradation: 3, 5
- Methane metabolism: 3, 4
- Others: 3, 4
- Squalene and cholesterol synthesis: 3, 5
- Bile acid metabolism: 3, 1
- Fatty acid biosynthesis: 3, 1
- Taurine and hypotaurine metabolism: 3, 9
- Isoquinoline alkaloid biosynthesis: 3, 3
- ROS detoxification: 3, 4
- Steroid metabolism: 2, 2
- Atrazine degradation: 2, 2
- Diterpenoid biosynthesis: 2, 2
- Geraniol degradation: 2, 3
- tRNA Charging: 2, 3
- Selenoamino acid metabolism: 2, 2
- Histone phosphorylation: 2, 4
- Nitrogen metabolism: 2, 1
- Unassigned: 2, 1
- Toluene degradation: 1, 1
- Carbon fixation pathways in prokaryotes: 1, 2
- Glycine, serine and threonine metabolism: 1, 1
- Ether lipid metabolism: 1, 1
- C5-branched dibasic acid metabolism: 1, 2
- Nicotine degradation: 1, 1
- Heparan sulfate degradation: 1, 2
- Tetrahydrobiopterin metabolism: 1, 1
- Primary amine metabolism: 1, 1
- O-glycan degradation: 1, 4
- D-Arginine and D-ornithine metabolism: 1, 1
- Cyanoamino acid metabolism: 1, 2
- Oxidative phosphorylation: 1, 4
- Lipoate metabolism: 1, 1
- Phosphatidylinositol phosphate metabolism: 1, 1
- Carbon fixation in photosynthetic organisms: 1, 1
- CoA catabolism: 1, 1
- Bile acid synthesis: 1, 2